Pathway: Sulfur cycle - Salinimonas sediminis
KEGG pathway salm01320
Organism: Salinimonas sediminis (Prokaryotes > Bacteria > other Gammaproteobacteria > Salinimonas)
Projected from a reference pathway through KEGG orthologs, so not all of it need apply to this organism.
Class: Pathway map

[Assimilatory sulfate reduction, sulfate => H2S (module M00176, complete in this genome)]
(1) Sulfate => Adenylyl sulfate. ATP + Sulfate <=> Diphosphate + Adenylyl sulfate (R00529, EC 2.7.7.4). Catalysed by sulfate adenylyltransferase subunit 1: cysN (D0Y50_05585); sulfate adenylyltransferase subunit 2: cysD (D0Y50_05600).
(2) Adenylyl sulfate => 3'-Phosphoadenylyl sulfate. ATP + Adenylyl sulfate <=> ADP + 3'-Phosphoadenylyl sulfate (R00509, EC 2.7.1.25). Catalysed by adenylylsulfate kinase: cysC (D0Y50_05595).
(3) 3'-Phosphoadenylyl sulfate => Sulfite. Thioredoxin + 3'-Phosphoadenylyl sulfate <=> Thioredoxin disulfide + Sulfite + Adenosine 3',5'-bisphosphate (R02021, EC 1.8.4.8). Catalysed by phosphoadenosine phosphosulfate reductase: D0Y50_15995.
(4) Sulfite => Hydrogen sulfide. Hydrogen sulfide + 3 NADP+ + 3 H2O <=> Sulfite + 3 NADPH + 3 H+ (R00858, EC 1.8.1.2). Catalysed by sulfite reductase (NADPH) flavoprotein alpha-component: D0Y50_16005; sulfite reductase (NADPH) hemoprotein beta-component: cysI (D0Y50_16000).

[Further reactions]
- Hydrogen sulfide => L-Cysteine. O-Acetyl-L-serine + Hydrogen sulfide <=> L-Cysteine + Acetate (R00897, EC 2.5.1.47). Catalysed by cysteine synthase: cysK (D0Y50_08490), D0Y50_16900.
- Links S,S-Dimethyl-beta-propiothetin and Acrylic acid + Dimethyl sulfide. S,S-Dimethyl-beta-propiothetin <=> Dimethyl sulfide + Acrylic acid (R02574, EC 4.4.1.3). Catalysed by dimethylpropiothetin dethiomethylase: D0Y50_18940.

[Modules complete in this genome]
- Cysteine biosynthesis, serine => cysteine (M00021)
- Assimilatory sulfate reduction, sulfate => H2S (M00176)
